One subsystem of S53_minglc_871_04-11-2021 (andreas-wagner-uzh/community-assembly-2022), a genome-scale metabolic model of an organism or community that the file does not name: 9 reactions.
The model file names no subsystems; reactions are grouped by the subsystem or pathway that their identifiers have in BiGG, VMH, KEGG or MetaCyc, so a group may be only a fragment of its pathway.

- H2O + Phenylglyoxylyl-CoA → CoA + Benzoylformate in the cytosol. phenylglyoxylyl-CoA hydrolase, no gene assigned.
- 2-Oxoglutarate + D-Phenylalanine ⇌ phpyr + glu-D in the cytosol. D-Phenylalanine:2-oxoglutarate aminotransferase, no gene assigned.
- Pyruvate + L-Phenylalanine ⇌ L-Alanine + phpyr in the cytosol. L-Phenylalanine(L-histidine):pyruvate aminotransferase, no gene assigned.
- NADP + PLCT ⇌ NADPH + H+ + phpyr in the cytosol. Phenyllactate:NADP+ oxidoreductase, no gene assigned.
- NADPH + O2 + H+ + Benzoate → H2O + NADP + SALC in the cytosol. benzoate,NADPH:oxygen oxidoreductase (2-hydroxylating), no gene assigned.
- H2O + 2-Phenylacetamide → NH3 + pac in the cytosol. 2-phenylacetamide amidohydrolase, no gene assigned.
- L-Phenylalanine → CO2 + peamn in the cytosol. L-Phenylalanine carboxy-lyase, no gene assigned.
- CoA + Hippurate → Glycine + Benzoyl-CoA in the cytosol. Benzoyl-CoA:glycine N-benzoyltransferase, no gene assigned.
- L-Phenylalanine → NH3 + cinnm in the cytosol. L-Phenylalanine ammonia-lyase, no gene assigned.

Subsystem: Phenylalanine metabolism